urea cycle in an organism or community that the file does not name
Subsystem of IAI1 (PaulineGHG/aucomana), a genome-scale metabolic model of an organism or community that the file does not name. It holds 4 reactions and 7 genes.

reaction | equation | compartment | EC | gene rule | PMID
RXN-13202: carbamoyl phosphate synthetase small subunit, glutamine amidotransferase | 2 ATP + hydrogencarbonate + ammonium -> 2 ADP + phosphate + carbamoyl phosphate + 2 H+ | cytosol | - | (ECIAI1_0033) or (ECIAI1_0034) | -
ORNCARBAMTRANSFER-RXN: ornithine carbamoyltransferase 1 | L-ornithine + carbamoyl phosphate <-> H+ + L-citrulline + phosphate | cytosol | - | (ECIAI1_4485) or (ECIAI1_2990) | -
ARGSUCCINSYN-RXN: argininosuccinate synthetase | L-aspartate + ATP + L-citrulline -> H+ + L-arginino-succinate + diphosphate + AMP | cytosol | - | ECIAI1_3321 | -
ARGSUCCINLYA-RXN: argininosuccinate lyase | L-arginino-succinate <-> fumarate + L-arginine | cytosol | - | (ECIAI1_4168) or (ECIAI1_4249) | -

Genes: ECIAI1_4168, ECIAI1_4249, ECIAI1_3321, ECIAI1_4485, ECIAI1_2990, ECIAI1_0033, ECIAI1_0034